Arginine and proline metabolism in Streptococcus pneumoniae serotype A19 (strain TCH8431)
Subsystem of Path2Models BMID000000140896, a genome-scale metabolic model of Streptococcus pneumoniae serotype A19 (strain TCH8431). It holds 30 reactions and 35 genes.
The model assigns no subsystems; reactions are grouped by the KEGG pathway of their KEGG reaction, so a group may be only a fragment of its pathway. Arrows are two-way because the pipeline did not curate directions.

- H(+) + L-glutamine zwitterion + ADP + phosphate <-> NH4(+) + ATP + L-glutamate in the intracellular. L-Glutamate:ammonia ligase (ADP-forming) (EC 6.3.1.2), encoded by HMPREF0837_10797 or MetaCyc_GH2H_828_MONOMER.
- H2O + NADP(+) + L-glutamate <-> H(+) + NH4(+) + 2-oxoglutarate + NADPH in the intracellular. L-Glutamate:NADP+ oxidoreductase (deaminating) (EC 1.4.1.13, 1.4.1.2, 1.4.1.3, 1.4.1.4), encoded by HMPREF0837_11198 or MetaCyc_GH2H_1229_MONOMER or MetaCyc_GH2H_1230_MONOMER.
- H2O + NAD(+) + L-glutamate <-> H(+) + NADH(2-) + NH4(+) + 2-oxoglutarate in the intracellular. L-glutamate:NAD+ oxidoreductase (deaminating) (EC 1.4.1.2, 1.4.1.3, 1.4.1.4), encoded by HMPREF0837_11198 or MetaCyc_GH2H_1229_MONOMER.
- H(+) + H(+) + NADH(2-) + (S)-1-pyrroline-5-carboxylate <-> L-proline + NAD(+) in the intracellular. L-Proline:NAD+ 5-oxidoreductase (EC 1.5.1.2, 1.5.99.8), encoded by HMPREF0837_11552.
- H(+) + H(+) + NADH(2-) + 1-pyrroline-3-hydroxy-5-carboxylate <-> NAD(+) + trans-4-hydroxy-L-proline zwitterion in the intracellular. trans-4-Hydroxy-L-proline:NAD+ 5-oxidoreductase (EC 1.5.1.12, 1.5.1.2), encoded by HMPREF0837_11552.
- H(+) + H(+) + NADPH + 1-pyrroline-3-hydroxy-5-carboxylate <-> NADP(+) + trans-4-hydroxy-L-proline zwitterion in the intracellular. trans-4-Hydroxy-L-proline:NADP+ 5-oxidoreductase (EC 1.5.1.12, 1.5.1.2), encoded by HMPREF0837_11552.
- H(+) + FADH2 + 1-pyrroline-3-hydroxy-5-carboxylate <-> trans-4-hydroxy-L-proline zwitterion + FAD in the intracellular. trans-4-Hydroxy-L-proline:(acceptor) oxidoreductase (EC 1.5.-.-, 1.5.1.12, 1.5.99.8), encoded by HMPREF0837_11552.
- 2 H(+) + (S)-1-pyrroline-5-carboxylate + NADPH <-> L-proline + NADP(+) in the intracellular. L-Proline:NADP+ 5-oxidoreductase (EC 1.5.1.2), encoded by HMPREF0837_11552 or MetaCyc_GH2H_1587_MONOMER.
- H(+) + L-gamma-glutamyl phosphate(2-) + NADPH <-> L-glutamic 5-semialdehyde zwitterion + NADP(+) + phosphate in the intracellular. L-glutamate-5-semialdehyde:NADP+ 5-oxidoreductase (phosphorylating) (EC 1.2.1.41), encoded by HMPREF0837_11553 or MetaCyc_GH2H_1588_MONOMER.
- H(+) + H2O + (S)-1-pyrroline-5-carboxylate <-> L-glutamic 5-semialdehyde zwitterion in the intracellular. R03314, no gene assigned.
- 4 H2O + 2 L-citrulline zwitterion + 2 nitric oxide + 3 NADP(+) <-> H(+) + 4 dioxygen + 3 NADPH + 2 L-argininium(1+) in the intracellular. L-Arginine,NADPH:oxygen oxidoreductase (nitric-oxide-forming) (EC 1.14.13.165, 1.14.13.39), encoded by HMPREF0837_10150.
- H(+) + L-argininium(1+) <-> CO(2) + agmatinium(2+) in the intracellular. L-arginine carboxy-lyase (agmatine-forming) (EC 4.1.1.19), encoded by HMPREF0837_11571 or MetaCyc_GH2H_1606_MONOMER.
- H2O + agmatinium(2+) <-> N-carbamoylputrescinium(1+) + NH4(+) in the intracellular. Agmatine iminohydrolase (EC 3.5.3.12), encoded by HMPREF0837_11564 or MetaCyc_GH2H_1599_MONOMER.
- 2 H(+) + N-carbamoylputrescinium(1+) + H2O <-> putrescine + CO(2) + NH4(+) in the intracellular. N-Carbamoylputrescine amidohydrolase (EC 3.5.1.53), encoded by HMPREF0837_11563 or MetaCyc_GH2H_1598_MONOMER.
- 2 H(+) + carbamoyl phosphate(2-) + ADP <-> CO(2) + NH4(+) + ATP in the intracellular. ATP:carbamate phosphotransferase (EC 2.7.2.2), encoded by HMPREF0837_10152 or MetaCyc_GH2H_170_MONOMER.
- H(+) + carboxyspermidine <-> spermidine(3+) + CO(2) in the intracellular. carboxyspermidine carboxy-lyase (spermidine-forming) (EC 4.1.1.-, 4.1.1.96), encoded by HMPREF0837_11565.
- H(+) + carboxynorspermidine <-> CO(2) + bis(3-azaniumylpropyl)azanium in the intracellular. carboxynorspermidine carboxy-lyase (norspermidine-forming) (EC 4.1.1.-, 4.1.1.96), encoded by HMPREF0837_11565 or MetaCyc_GH2H_1600_MONOMER.
- 3 H(+) + carbamoyl phosphate(2-) + 2 ADP + phosphate <-> CO(2) + NH4(+) + H2O + 2 ATP in the intracellular. Carbon-dioxide:ammonia ligase (ADP-forming,carbamate-phosphorylating) (EC 6.3.4.16), encoded by HMPREF0837_10152.
- H(+) + S-adenosyl-L-methionine <-> CO(2) + S-adenosylmethioninaminium in the intracellular. S-adenosyl-L-methionine carboxy-lyase [(5-deoxy-5-adenosyl)(3-aminopropyl)methylsulfonium-forming] (EC 4.1.1.50), no gene assigned.
- H(+) + spermidine(3+) + 5'-S-methyl-5'-thioadenosine <-> putrescine + S-adenosylmethioninaminium in the intracellular. S-adenosylmethioninamine:putrescine 3-aminopropyltransferase (EC 2.5.1.16), encoded by HMPREF0837_11567 or MetaCyc_GH2H_1602_MONOMER.
- H(+) + 5'-S-methyl-5'-thioadenosine + spermine(4+) <-> spermidine(3+) + S-adenosylmethioninaminium in the intracellular. S-adenosylmethioninamine:spermidine 3-aminopropyltransferase (EC 2.5.1.16, 2.5.1.22), encoded by HMPREF0837_11567 or MetaCyc_GH2H_1602_MONOMER.
- H2O + L-argininium(1+) <-> NH4(+) + L-citrulline zwitterion in the intracellular. L-Arginine iminohydrolase (EC 3.5.3.15, 3.5.3.6), encoded by HMPREF0837_10150 or MetaCyc_GH2H_168_MONOMER.
- H(+) + diphosphate(3-) + AMP + (N(omega)-L-arginino)succinate(1-) <-> L-citrulline zwitterion + ATP + L-aspartate(1-) in the intracellular. L-Citrulline:L-aspartate ligase (AMP-forming) (EC 6.3.4.5), encoded by HMPREF0837_10402 or MetaCyc_GH2H_432_MONOMER.
- H(+) + L-citrulline zwitterion + phosphate <-> L-ornithinium(1+) + carbamoyl phosphate(2-) in the intracellular. Carbamoyl-phosphate:L-ornithine carbamoyltransferase (EC 2.1.3.3), encoded by HMPREF0837_10151 or MetaCyc_GH2H_169_MONOMER.
- H2O + L-glutamine zwitterion <-> NH4(+) + L-glutamate in the intracellular. L-Glutamine amidohydrolase (EC 1.4.1.13, 1.4.7.1, 3.5.1.2, 3.5.1.38, 4.3.3.6, 6.3.5.4, 6.3.5.5), encoded by HMPREF0837_10797 or MetaCyc_GH2H_1258_MONOMER or MetaCyc_GH2H_1259_MONOMER or MetaCyc_GH2H_1642_MONOMER.
- ATP + L-glutamate <-> L-gamma-glutamyl phosphate(2-) + ADP in the intracellular. ATP:L-glutamate 5-phosphotransferase (EC 2.7.2.11), encoded by HMPREF0837_11554 or MetaCyc_GH2H_1589_MONOMER.
- 4-(L-gamma-glutamylamino)butanoate + H2O <-> 4-aminobutanoate + L-glutamate in the intracellular. 4-(Glutamylamino)butanoate amidohydrolase (EC 3.5.1.94), encoded by MetaCyc_GH2H_88_MONOMER or MetaCyc_GH2H_1427_MONOMER.
- L-argininium(1+) + fumarate(2-) <-> (N(omega)-L-arginino)succinate(1-) in the intracellular. 2-(Nomega-L-arginino)succinate arginine-lyase (fumarate-forming) (EC 4.3.2.1), no gene assigned.
- H(+) + AH2 + (S)-1-pyrroline-5-carboxylate <-> L-proline + an oxidized electron acceptor in the intracellular. L-proline:(acceptor) oxidoreductase (EC 1.5.99.8), encoded by HMPREF0837_11552.
- pyruvate + glyoxylate <-> D-4-hydroxy-2-oxoglutarate in the intracellular. D-4-Hydroxy-2-oxoglutarate glyoxylate-lyase (EC 4.1.1.3, 4.1.2.14, 4.1.3.16), encoded by HMPREF0837_10620.

Genes: HMPREF0837_10152, MetaCyc_GH2H_170_MONOMER, HMPREF0837_10402, MetaCyc_GH2H_432_MONOMER, HMPREF0837_11198, MetaCyc_GH2H_1229_MONOMER, MetaCyc_GH2H_1230_MONOMER, HMPREF0837_10797, MetaCyc_GH2H_828_MONOMER, HMPREF0837_11567, MetaCyc_GH2H_1602_MONOMER, HMPREF0837_10151, MetaCyc_GH2H_169_MONOMER, HMPREF0837_11552, MetaCyc_GH2H_1587_MONOMER, HMPREF0837_10620, HMPREF0837_11571, MetaCyc_GH2H_1606_MONOMER, HMPREF0837_11564, MetaCyc_GH2H_1599_MONOMER, HMPREF0837_11563, MetaCyc_GH2H_1598_MONOMER, HMPREF0837_11554, MetaCyc_GH2H_1589_MONOMER, HMPREF0837_11553, MetaCyc_GH2H_1588_MONOMER, HMPREF0837_10150, MetaCyc_GH2H_168_MONOMER, HMPREF0837_11565, MetaCyc_GH2H_1600_MONOMER, MetaCyc_GH2H_1258_MONOMER, MetaCyc_GH2H_1259_MONOMER, MetaCyc_GH2H_1642_MONOMER, MetaCyc_GH2H_88_MONOMER, MetaCyc_GH2H_1427_MONOMER